Cardiolipin Biosynthesis CL(i-13:0/a-15:0/i-13:0/i-14:0)[rac] (SMP0364492)

Organism: Homo sapiens
Category: Metabolite Pathway / Metabolic

Summary
Cardiolipin (CL) is an important component of the inner mitochondrial membrane where it constitutes about 20% of the total lipid composition. It is essential for the optimal function of numerous enzymes that are involved in mitochondrial energy metabolism (Wikipedia). Cardiolipin biosynthesis occurs mainly in the mitochondria, but there also exists an alternative synthesis route for CDP-diacylglycerol that takes place in the endoplasmic reticulum. This second route may supplement this pathway. All membrane-localized enzymes are coloured dark green in the image. First, dihydroxyacetone phosphate (or glycerone phosphate) from glycolysis is used by the cytosolic enzyme glycerol-3-phosphate dehydrogenase [NAD(+)] to synthesize sn-glycerol 3-phosphate. Second, the mitochondrial outer membrane enzyme glycerol-3-phosphate acyltransferase esterifies an acyl-group to the sn-1 position of sn-glycerol 3-phosphate to form 1-acyl-sn-glycerol 3-phosphate (lysophosphatidic acid or LPA). Third, the enzyme 1-acyl-sn-glycerol-3-phosphate acyltransferase converts LPA into phosphatidic acid (PA or 1,2-diacyl-sn-glycerol 3-phosphate) by esterifying an acyl-group to the sn-2 position of the glycerol backbone. PA is then transferred to the inner mitochondrial membrane to continue cardiolipin synthesis. Fourth, magnesium-dependent phosphatidate cytidylyltransferase catalyzes the conversion of PA into CDP-diacylglycerol. Fifth, CDP-diacylglycerol--glycerol-3-phosphate 3-phosphatidyltransferase synthesizes phosphatidylglycerophosphate (PGP). Sixth, phosphatidylglycerophosphatase and protein-tyrosine phosphatase dephosphorylates PGP to form phosphatidylglycerol (PG). Last, cardiolipin synthase catalyzes the synthesis of cardiolipin by transferring a phosphatidyl group from a second CDP-diacylglycerol to PG. It requires a divalent metal cation cofactor.

Reactions among these elements
1. Dihydroxyacetone phosphate + NADH => Glycerol 3-phosphate + NAD; enzyme: Glycerol-3-phosphate dehydrogenase [NAD(+)], cytoplasmic (GPD1)
2. Isotridecanoyl-CoA + Glycerol 3-phosphate => Coenzyme A + LysoPA(i-13:0/0:0); enzyme: Glycerol-3-phosphate acyltransferase (GPAM)
3. LysoPA(i-13:0/0:0) + Anteisopentadecanoyl-CoA => PA(i-13:0/a-15:0) + Coenzyme A; enzyme: 1-Acyl-sn-glycerol-3-phosphate acyltransferase epsilon (AGPAT5)
4. Cytidine triphosphate + PA(i-13:0/a-15:0) => Pyrophosphate + CDP-DG(i-13:0/a-15:0); enzyme: Phosphatidate cytidylyltransferase 2 (CDS2)
5. CDP-DG(i-13:0/a-15:0) + Glycerol 3-phosphate => PGP(i-13:0/a-15:0) + Cytidine monophosphate; enzyme: CDP-diacylglycerol--glycerol-3-phosphate 3-phosphatidyltransferase, mitochondrial (PGS1)

Proteins
Glycerol-3-phosphate dehydrogenase [NAD(+)], cytoplasmic (GPD1, P21695); 1-Acyl-sn-glycerol-3-phosphate acyltransferase epsilon (AGPAT5, Q9NUQ2); Phosphatidate cytidylyltransferase 2 (CDS2, O95674); CDP-diacylglycerol--glycerol-3-phosphate 3-phosphatidyltransferase, mitochondrial (PGS1, Q32NB8); Phosphatidylglycerophosphatase and protein-tyrosine phosphatase 1 (PTPMT1, Q8WUK0); Cardiolipin synthase (CRLS1, Q9UJA2); Glycerol-3-phosphate acyltransferase

Genes in the diagram
GPAM

Metabolites
Anteisopentadecanoyl-CoA; CDP-DG(i-13:0/a-15:0); CDP-DG(i-13:0/i-14:0); Coenzyme A; Cytidine monophosphate; Cytidine triphosphate; Dihydroxyacetone phosphate; Glycerol 3-phosphate; Hydrogen Ion; Isotridecanoyl-CoA; LysoPA(i-13:0/0:0); NAD; NADH; PA(i-13:0/a-15:0); PG(16:0/16:0); PGP(i-13:0/a-15:0); Phosphate; Pyrophosphate; Water

References
PMID 16678169, PMID 21173190, PMID 22409430, PMID 16460752, PMID 24549054, PMID 7772607, PMID 14702039, PMID 17974005